1263071.0 (lanl/friendlyNets): Nicotinate and nicotinamide metabolism
Organism: Coprococcus eutactus CAG:665
14 reactions and 12 genes.
The model file names no subsystems; reactions are grouped by the subsystem or pathway that their identifiers have in BiGG, VMH, KEGG or MetaCyc, so a group may be only a fragment of its pathway.

reaction | equation | compartment | EC | gene rule | PMID
Nicotinamide-D-ribonucleotide amidohydrolase | H2O + Nicotinamide ribonucleotide <=> NH3 + Nicotinate ribonucleotide | cytosol | 3.5.1.42 | CCZ92985.1 | -
Nicotinate D-ribonucleotide phosphohydrolase | Nicotinate ribonucleotide + H2O => Nicotinate D-ribonucleoside + Phosphate | cytosol | 3.1.3.5 | CCZ94311.1 | -
Nicotinate D-ribonucleoside:orthophosphate ribosyltransferase | Phosphate + Nicotinate D-ribonucleoside <=> H+ + Niacin + Ribose 1-phosphate | cytosol | 2.4.2.1 | CCZ92234.1 | -
nicotinic acid mononucleotide pyrophosphorylase | H2O + ATP + PRPP + Niacin => ADP + Phosphate + PPi + H+ + Nicotinate ribonucleotide | cytosol | 2.4.2.11, 6.3.4.21 | CCZ93265.1 | -
ATP:nicotinamide-nucleotide adenylyltransferase | ATP + Nicotinate ribonucleotide <=> Deamido-NAD + PPi | cytosol | 2.7.7.1, 2.7.7.18 | CCZ92265.1 or CCZ93961.1 | -
deamido-NAD+:ammonia ligase (AMP-forming) | ATP + NH3 + Deamido-NAD => NAD + PPi + AMP + 2 H+ | cytosol | 6.3.1.5, 6.3.5.1 | CCZ92566.1 | -
Nicotinate D-ribonucleotide:diphosphate phosphoribosyltransferase | PPi + Nicotinate ribonucleotide <=> PRPP + Niacin | cytosol | 2.4.2.11 | CCZ93265.1 | -
Nicotinate-nucleotide:pyrophosphate phosphoribosyltransferase (carboxylating) | H+ + PRPP + Quinolinate => CO2 + PPi + Nicotinate ribonucleotide | cytosol | 2.4.2.19 | CCZ93608.1 | -
N-Ribosylnicotinamide:orthophosphate ribosyltransferase | N-Ribosylnicotinamide + Phosphate <=> H+ + Nicotinamide + Ribose 1-phosphate | cytosol | 2.4.2.1 | CCZ92234.1 | -
Nicotinamide amidohydrolase | Nicotinamide + H2O => Niacin + NH3 | cytosol | 3.5.1.19, 3.5.1.4 | CCZ93958.1 | -
ATP:nicotinamide-nucleotide adenylyltransferase | ATP + Nicotinamide ribonucleotide => NAD + PPi | cytosol | 2.7.7.1, 2.7.7.18 | CCZ92265.1 or CCZ93961.1 | -
ATP:NAD+ 2'-phosphotransferase | ATP + NAD => NADP + ADP + H+ | cytosol | 2.7.1.23 | CCZ93877.1 | -
L-aspartate:oxygen oxidoreductase | O2 + L-Aspartate => H2O2 + H+ + Iminoaspartate | cytosol | 1.4.3.16 | CCZ93609.1 | -
glycerone phosphate:iminosuccinate alkyltransferase (cyclizing) | Glycerone-phosphate + Iminoaspartate => Quinolinate + 2 H2O + Phosphate | cytosol | 2.5.1.72 | CCZ93606.1 | -

Genes: CCZ93606.1, CCZ94311.1, CCZ92985.1, CCZ93608.1, CCZ93958.1, CCZ92265.1, CCZ93961.1, CCZ92234.1, CCZ93265.1, CCZ93877.1, CCZ93609.1, CCZ92566.1